One subsystem of AGORA2 Escherichia coli KTE26, a genome-scale metabolic model of Escherichia coli KTE26, version 2.01: 7 reactions and 6 genes.

1. carbamate hydro-lyase, EC 4.2.1.104
   Cyanate + H2O => Carbamate  (cytosol)
   Genes: WP_000616247.1 or WEK_RS20975
   MetaNetX MNXR17227

2. carbamate hydro-lyase, EC 4.2.1.104
   Carbamate + 2 H+ <=> CO2 + Ammonium  (cytosol)
   Genes: WEK_RS20975 or WP_000616247.1
   MetaNetX MNXR81877

3. Cyanate C-N-lyase
   Cyanate + H+ + Bicarbonate <=> Carbamate + CO2  (cytosol)
   Genes: WP_000616247.1 or WEK_RS20975

4. NADH:hydroxylamine oxidoreductase
   H2O + NAD+ + Ammonium <=> 2 H+ + Hydroxylamine + NADH  (cytosol)
   Genes: WEK_RS17945 or WP_000458817.1

5. nitric oxide dioxygenase, EC 1.14.12.17
   NADH + 2 Nitric oxide + 2 O2 => H+ + NAD+ + 2 Nitrate  (cytosol)
   Genes: 1169345.3.3112_88.peg
   MetaNetX MNXR3849

6. nitric oxide dioxygenase, EC 1.14.12.17
   NADPH + 2 Nitric oxide + 2 O2 => H+ + NADP+ + 2 Nitrate  (cytosol)
   Genes: 1169345.3.3112_88.peg
   MetaNetX MNXR3850

7. Ureidoglycolate hydrolase, EC 3.5.3.19
   H2O + 2 H+ + (-)-Ureidoglycolate => CO2 + glyoxylate + 2 Ammonium  (cytosol)
   Genes: WEK_RS20190
   MetaNetX MNXR84388

Subsystem: Nitrogen metabolism